Transport, Endoplasmic Reticular in Komagataella phaffii GS115
Subsystem of modelPP_hLF (edkerk/pcSecYeastSpecies), a genome-scale metabolic model of Komagataella phaffii GS115. It holds 15 reactions.
The model file names no subsystems; reactions are grouped by the subsystem or pathway that their identifiers have in BiGG, VMH, KEGG or MetaCyc, so a group may be only a fragment of its pathway.

1. Glucose transport into ER (GLCter)
   D-Glucose [cytoplasm] <=> D-Glucose [endoplasmic reticulum]

2. mannose efflux from endoplasmic reticulum (MANter)
   D-Mannose [endoplasmic reticulum] => D-Mannose [cytoplasm]

3. dolichol phosphate endoplasmic reticular transport via proton symport (DOLPt2er)
   H+ [cytoplasm] + Dolichyl phosphate [cytoplasm] <=> Dolichyl phosphate [endoplasmic reticulum] + H+ [endoplasmic reticulum]

4. mannan endoplasmic reticulum transport via diffusion (MANNANter)
   Mannan [cytoplasm] <=> Mannan [endoplasmic reticulum]

5. Pytosphingosine 1-phosphate transport into ER (PSPH1Pter)
   Phytosphingosine 1-phosphate [cytoplasm] => Phytosphingosine 1-phosphate [endoplasmic reticulum]

6. sph1p transport (SPH1Pter)
   Sphinganine 1-phosphate [cytoplasm] => Sphinganine 1-phosphate [endoplasmic reticulum]

7. Ergosterol transport, ER (ERGSTter)
   Ergosterol [endoplasmic reticulum] <=> Ergosterol [cytoplasm]

8. Ergosta-5,6,22,24,(28)-tetraen-3beta-ol endoplamic reticular transport (ERGTETROLter)
   Ergosta-5,7,22,24,(28)-tetraen-3beta-ol [cytoplasm] <=> Ergosta-5,7,22,24,(28)-tetraen-3beta-ol [endoplasmic reticulum]

9. H2O endoplasmic reticulum transport (H2Oter)
   H2O [cytoplasm] <=> H2O [endoplasmic reticulum]

10. O2  transport, endoplasmic reticulum (O2ter)
   Oxygen [cytoplasm] <=> Oxygen [endoplasmic reticulum]

11. Squalene-2,3-epoxide endoplamic reticular transport (SQ23EPXter)
   (S)-2,3-Epoxysqualene [endoplasmic reticulum] <=> (S)-2,3-Epoxysqualene [cytoplasm]

12. squalene endoplamic reticular transport (SQLter)
   Squalene [cytoplasm] <=> Squalene [endoplasmic reticulum]

13. COA transporter, endoplasmic reticulum (COAtr)
   CoA [endoplasmic reticulum] <=> CoA [cytoplasm]

14. h2o2 transport (diffusion) (H2O2ter)
   H2O2 [endoplasmic reticulum] <=> H2O2 [cytoplasm]

15. H+ transport to ER (Htr)
   H+ [cytoplasm] <=> H+ [endoplasmic reticulum]